One subsystem of AGORA2 Bacillus cereus IS075, a genome-scale metabolic model of Bacillus cereus IS075, version 2.01: 13 reactions and 18 genes.

1. 3,4-Dihydroxy-2-butanone-4-phosphate synthase, EC 4.1.99.12
   D-ribulose 5-phosphate(2-) → 3,4-dihydroxy-2-butanone 4-phosphate + Formate + H+  (cytosol)
   Genes: 718220.3.2744_6.peg

2. riboflavin synthase, EC 2.5.1.9
   4-(1-D-Ribitylamino)-5-aminouracil + 3,4-dihydroxy-2-butanone 4-phosphate → 6,7-Dimethyl-8-(1-D-ribityl)lumazine + 2 H2O + phosphate  (cytosol)
   Genes: 718220.3.2745_8.peg

3. riboflavin synthase, EC 2.5.1.9
   2 6,7-Dimethyl-8-(1-D-ribityl)lumazine → 4-(1-D-Ribitylamino)-5-aminouracil + Riboflavin  (cytosol)
   Genes: 718220.3.2743_10.peg

4. Riboflavin Kinase, EC 2.7.1.26
   ATP + Riboflavin → ADP + FMN + H+  (cytosol)
   Genes: 718220.3.1622_17_19.peg

5. FMN Adenylyltransferase, EC 2.7.7.2
   ATP + FMN + H+ → FAD + Diphosphate  (cytosol)
   Genes: 718220.3.1622_17_19.peg

6. diaminohydroxyphosphoribosylaminopryrimidine deaminase (25drapp), EC 3.5.4.26
   2,5-Diamino-6-(ribosylamino)-4-(3H)-pyrimidinone 5-phosphate + H2O + H+ → 5-Amino-6-(5-phosphoribosylamino)uracil + Ammonium  (cytosol)
   Genes: 718220.3.2742_2_5.peg

7. 5-amino-6-(5-phosphoribosylamino)uracil reductase, EC 1.1.1.193
   5-Amino-6-(5-phosphoribosylamino)uracil + H+ + NADPH → 5-Amino-6-(5-phosphoribitylamino)uracil + NADP+  (cytosol)
   Genes: 718220.3.2742_2_5.peg

8. pyrimidine phosphatase, EC 3.1.3.-
   5-Amino-6-(5-phosphoribitylamino)uracil + H2O → 4-(1-D-Ribitylamino)-5-aminouracil + phosphate  (cytosol)
   Genes: 718220.3.2362.peg

9. Ferroxidase, EC 1.16.3.1
   4 Fe2+ + 4 H+ + O2 → 4 Fe3+ + 2 H2O  (cytosol)
   Genes: IAU_RS06400 or IAU_RS19170

10. GTP cyclohydrolase II, EC 3.5.4.25
   GTP + 3 H2O → 2,5-Diamino-6-hydroxy-4-(5-phosphoribosylamino)-pyrimidine + Formate + 2 H+ + Diphosphate  (cytosol)
   Genes: 718220.3.2744_6.peg

11. diaminohydroxyphosphoribosylaminopyrimidine deaminase, EC 3.5.4.26
   2,5-Diamino-6-hydroxy-4-(5-phosphoribosylamino)-pyrimidine + H2O + H+ → 5-Amino-6-(5-phosphoribosylamino)uracil + Ammonium  (cytosol)
   Genes: IAU_RS12960 and IAU_RS12960

12. GTP diphosphokinase, EC 2.7.6.5
   ATP + GTP → AMP + Guanosine 3-diphosphate 5-triphosphate + H+  (cytosol)
   Genes: IAU_RS14435 or (WP_001081482.1 or IAU_RS14125 or IAU_RS30275 or WP_001262809.1 or IAU_RS10090 or WP_000456217.1)

13. 5-Nucleotidase (dTMP), EC 3.1.3.35, 3.1.3.5, 3.1.3.89
   H2O + NMN → phosphate + N-Ribosylnicotinamide  (cytosol)
   Genes: IAU_RS12915 or IAU_RS01260

Subsystem: Vitamin B2 metabolism